515619.6 (emmamglass/Bacterial_Pathogens_GENRE_Database): genome-scale metabolic model of Agathobacter rectalis ATCC 33656
File 515619.6.sbml in the GitHub repository emmamglass/Bacterial_Pathogens_GENRE_Database.

The model has 1097 reactions, 1171 metabolites and 1018 genes. Metabolites by compartment: cytosol 1133, extracellular 38.
The model file names no subsystems; reactions are grouped by the subsystem or pathway that their identifiers have in BiGG, VMH, KEGG or MetaCyc, so a group may be only a fragment of its pathway.

Subsystems (reactions, genes):
- Reactions with no subsystem: 127, 223
- Purine metabolism: 74, 109
- Pyrimidine metabolism: 60, 73
- Porphyrin and chlorophyll metabolism: 43, 53
- Exchange and demand reactions: 39, 0
- Fatty acid biosynthesis: 38, 12
- Transport: 33, 0
- Glycolysis / Gluconeogenesis: 25, 39
- Arginine and proline metabolism: 24, 28
- Glycine, serine and threonine metabolism: 24, 23
- Galactose metabolism: 23, 32
- Cysteine and methionine metabolism: 23, 30
- Aminoacyl-tRNA biosynthesis: 22, 28
- Phenylalanine, tyrosine and tryptophan biosynthesis: 22, 29
- Amino sugar and nucleotide sugar metabolism: 22, 24
- Starch and sucrose metabolism: 20, 60
- Valine, leucine and isoleucine biosynthesis: 18, 13
- Alanine, aspartate and glutamate metabolism: 17, 23
- Glycerophospholipid metabolism: 16, 19
- Nicotinate and nicotinamide metabolism: 15, 22
- Valine, leucine and isoleucine degradation: 15, 7
- One carbon pool by folate: 14, 13
- Pentose phosphate pathway: 13, 22
- Pantothenate and CoA biosynthesis: 13, 14
- Terpenoid backbone biosynthesis: 12, 14
- Lysine biosynthesis: 12, 26
- Histidine metabolism: 11, 12
- Fructose and mannose metabolism: 11, 17
- Phenylalanine metabolism: 10, 15
- Ubiquinone and other terpenoid-quinone biosynthesis: 10, 11
- Glycerolipid metabolism: 10, 20
- Methane metabolism: 10, 13
- Riboflavin metabolism: 10, 10
- Thiamine metabolism: 10, 12
- Selenocompound metabolism: 9, 24
- Peptidoglycan biosynthesis: 9, 16
- Pentose and glucuronate interconversions: 9, 8
- Vitamin B6 metabolism: 9, 8
- Tyrosine metabolism: 8, 4
- Pyruvate metabolism: 8, 15
- Glyoxylate and dicarboxylate metabolism: 8, 12
- Drug metabolism - other enzymes: 8, 7
- Fatty acid elongation: 8, 3
- Propanoate metabolism: 7, 7
- Tryptophan metabolism: 6, 4
- Drug metabolism - cytochrome P450: 6, 2
- Citrate cycle (TCA cycle): 6, 8
- Folate biosynthesis: 6, 15
- Nitrogen metabolism: 6, 14
- Chlorocyclohexane and chlorobenzene degradation: 6, 2
- Glucosinolate biosynthesis: 6, 1
- Glutathione metabolism: 5, 5
- Sulfur metabolism: 5, 8
- Fatty Acid Degradation: 5, 9
- Limonene and pinene degradation: 5, 3
- Butanoate metabolism: 5, 3
- Sphingolipid metabolism: 4, 12
- Inositol phosphate metabolism: 4, 3
- D-Glutamine and D-glutamate metabolism: 4, 4
- Primary bile acid biosynthesis: 4, 2
- D-Alanine metabolism: 3, 7
- Biotin metabolism: 3, 3
- Benzoate degradation: 3, 5
- Aminobenzoate degradation: 3, 4
- beta-Alanine metabolism: 3, 3
- Monoterpenoid biosynthesis: 3, 1
- Lipopolysaccharide biosynthesis: 3, 3
- Carbon fixation in photosynthetic organisms: 2, 6
- Metabolism of xenobiotics by cytochrome P450: 2, 2
- Cyanoamino acid metabolism: 2, 6
- Phenylpropanoid biosynthesis: 2, 7
- Fluorobenzoate degradation: 2, 1
- Toluene degradation: 2, 1
- Chloroalkane and chloroalkene degradation: 2, 6
- Taurine and hypotaurine metabolism: 2, 2
- Steroid degradation: 2, 2
- Naphthalene degradation: 2, 3
- molybdenum cofactor biosynthesis: 2, 5
- Arachidonic acid metabolism: 2, 1
- peptidoglycan biosynthesis II (staphylococci): 2, 0
- yersiniabactin biosynthesis: 2, 0
- Streptomycin biosynthesis: 1, 6
- lactose degradation II: 1, 6
- Biosynthesis of ansamycins: 1, 4
- glycerol degradation V: 1, 3
- cyanate degradation: 1, 1
- Biosynthesis of unsaturated fatty acids: 1, 3
- superpathway of seleno-compound metabolism: 1, 3
- Penicillin and cephalosporin biosynthesis: 1, 2
- fatty acid beta-oxidation II (peroxisome): 1, 2
- C5-Branched dibasic acid metabolism: 1, 1
- Caprolactam degradation: 1, 2
- Steroid hormone biosynthesis: 1, 1
- citrate lyase activation: 1, 1
- Phosphonate and phosphinate metabolism: 1, 1
- acetyl-CoA fermentation to butanoate II: 1, 1
- Styrene degradation: 1, 2
- Nitrotoluene degradation: 1, 1
- Zeatin biosynthesis: 1, 1
- Biosynthesis of type II polyketide products: 1, 1
- Polyketide sugar unit biosynthesis: 1, 1
- Biosynthesis of vancomycin group antibiotics: 1, 1
- Retinol metabolism: 1, 1
- N-Glycan biosynthesis: 1, 1
- Butirosin and neomycin biosynthesis: 1, 1
- oleate biosynthesis III (cyanobacteria): 1, 0
- Biosynthesis of 12-, 14- and 16-membered macrolides: 1, 0
- glycolate degradation II: 1, 0
- enterobacterial common antigen biosynthesis: 1, 0
- sulfur reduction II (via polysulfide): 1, 0
- iron reduction and absorption: 1, 0
- Lipoic acid metabolism: 1, 0
- pyridoxal 5'-phosphate biosynthesis II: 1, 0
- narbomycin, pikromycin and novapikromycin biosynthesis: 1, 0
- poly(ribitol phosphate) wall teichoic acid biosynthesis I (B. subtilis): 1, 0
- nitrogen fixation I (ferredoxin): 1, 0
- archaetidylserine and archaetidylethanolamine biosynthesis: 1, 0

Biomass reaction Biomass Reaction: 0.4 Protein biosynthesis + 0.15 RNA transcription + 0.05 DNA replication + 0.05 Lipid + 0.2 Cell Wall polymer + 0.2 Cofactor Pool + 20 H2O + 20 ATP => Biomass + 20 ADP + 20 Phosphate